One subsystem of AGORA2 Escherichia coli P0301904 3, a genome-scale metabolic model of Escherichia coli P0301904 3, version 2.01: 3 reactions and 6 genes.

- 2 H+ + 2 superoxide → Hydrogen peroxide + O2 in the cytosol. Superoxide Dismutase (EC 1.15.1.1), encoded by ECP03019043_RS02755 or ECP03019043_RS14600 or ECP03019043_RS14645.
- Hydrogen peroxide + Reduced thioredoxin → 2 H2O + Oxidized thioredoxin in the cytosol. hydrogen peroxide reductase (thioredoxin) (EC 1.11.1.7), encoded by ECP03019043_RS03355.
- 2 Hydrogen peroxide → 2 H2O + O2 in the cytosol. Hydrogen-Peroxide:Hydrogen-Peroxide Oxidoreductase Ec:1.11.1.6, encoded by ECP03019043_RS14225 or ECP03019043_RS02580.

Subsystem: ROS detoxification